One subsystem of AGORA2 Acinetobacter baumannii AB 1594 8, a genome-scale metabolic model of Acinetobacter baumannii AB 1594 8, version 2.01: 34 reactions and 19 genes.

reaction | equation | compartment | EC | gene rule | PMID
Ethanolamine ammonia-lyase | Ethanolamine -> Acetaldehyde + Ammonium | cytosol | 4.3.1.7 | B743_RS0103380 or B743_RS0103375 | -
glucosamine-1-phosphate N-acetyltransferase | Acetyl-CoA + D-Glucosamine 1-phosphate -> N-Acetyl-D-glucosamine 1-phosphate + CoA + H+ | cytosol | 2.3.1.157 | 1221247.3.333_5_4.peg | -
glutamine synthetase (uaaAgld) | ATP + Ammonium + Undecaprenyl-diphospho-N-acetylmuramoyl-(N-acetylglucosamine)-L-alanyl-D-glutamyl-L-lysyl-D-alanyl-D-alanine -> ADP + H+ + phosphate + Undecaprenyl-diphospho-N-acetylmuramoyl-(N-acetylglucosamine)-L-alanyl-D-glutaminyl-L-lysyl-D-alanyl-D-alanine | cytosol | 6.3.1.2 | B743_RS0102985 | -
3-hydroxybutyryl-CoA dehydrogenase | 3-hydroxyadipyl-CoA + NAD+ -> 2 H+ + NADH + 3-Oxoadipyl-CoA | cytosol | 1.1.1.157 | - | -
Hexadecanoyl(palmitoyl)-glycerol-3-phosphate O-acyltransferase | Glycerol 3-phosphate + fa6coa,Iso-C16:0 CoA Isohexadecanoyl-CoA <-> 1-hexadecanoyl-sn-glycerol 3-phosphate + CoA | cytosol | - | B743_RS0106450 | -
phosphoglucosamine mutase | D-Glucosamine 1-phosphate <-> D-Glucosamine 6-phosphate | cytosol | 5.4.2.10 | 1221247.3.1753_3.peg | -
Polyglycerol-phosphate alpha-glucosyltransferase | Prenol-45n teichoic acid + 45 UDPglucose <-> 45 H+ + Prenol-45n teichoic acid-glucose substituted + 45 UDP | cytosol | - | B743_RS0111015 or B743_RS0102520 | -
Stearoyl-glycerol-3-phosphate O-acyltransferase | Glycerol 3-phosphate + Stearoyl-CoA (n-C18:0CoA) -> 1-octadecanoyl-sn-glycerol 3-phosphate + CoA | cytosol | - | B743_RS0106450 | -
Tetradecanoyl-CoA(myristoyl)-glycerol-3-phosphate O-acyltransferase | Glycerol 3-phosphate + Tetradecanoyl-CoA (n-C14:0CoA) <-> 1-tetradecanoyl-sn-glycerol 3-phosphate + CoA | cytosol | - | B743_RS0106450 | -
DTDP-4-Dehydrorhamnose 3, 5-Epimerase | dTDP-4-dehydro-6-deoxy-alpha-D-glucose(2-) -> dTDP-4-dehydro-6-deoxy-L-mannose(2-) | cytosol | 5.1.3.13 | - | -
Myristoyl-lipoteichoic acid synthesis n=24 linked glucose substituted | Myristoyllipoteichoic acid (n=24), linked, unsubstituted + 24 UDPglucose <-> 24 H+ + Myristoyllipoteichoic acid (n=24), linked, glucose substituted + 24 UDP | cytosol | - | B743_RS0102520 or B743_RS0111015 | -
Palmitoyl-lipoteichoic acid synthesis n=24 linked glucose substituted | Palmitoyllipoteichoic acid (n=24), linked, unsubstituted + 24 UDPglucose <-> 24 H+ + Palmitoyllipoteichoic acid (n=24), linked, glucose substituted + 24 UDP | cytosol | - | B743_RS0111015 or B743_RS0102520 | -
Stearoyl-lipoteichoic acsd synthesis n=24 linked glucose substituted | Stearoyllipoteichoic acid (n=24), linked, unsubstituted + 24 UDPglucose <-> 24 H+ + Stearoyllipoteichoic acid (n=24), linked, glucose substituted + 24 UDP | cytosol | - | B743_RS0111015 or B743_RS0102520 | -
Anteisopentadecanoyl-lipoteichoic acid synthesis n=24 linked glucose substituted | Anteisopentadecanoyllipoteichoic acid (n=24), linked, unsubstituted + 24 UDPglucose <-> Anteisopentadecanoyllipoteichoic acid (n=24), linked, glucose substituted + 24 H+ + 24 UDP | cytosol | - | B743_RS0102520 or B743_RS0111015 | -
Anteisoheptadecanoyl-lipoteichoic acid synthesis n=24 linked glucose substituted | Anteisoheptadecanoyllipoteichoic acid (n=24), linked, unsubstituted + 24 UDPglucose <-> Anteisoheptadecanoyllipoteichoic acid (n=24), linked, glucose substituted + 24 H+ + 24 UDP | cytosol | - | B743_RS0102520 or B743_RS0111015 | -
Isotetradecanoyl-lipoteichoic acid synthesis n=24 linked glucose substituted | Isotetradecanoyllipoteichoic acid (n=24), linked, unsubstituted + 24 UDPglucose <-> 24 H+ + Isotetradecanoyllipoteichoic acid (n=24), linked, glucose substituted + 24 UDP | cytosol | - | B743_RS0111015 or B743_RS0102520 | -
Isopentadecanoyl-lipoteichoic acid synthesis n=24 linked glucose substituted | Isopentadecanoyllipoteichoic acid (n=24), linked, unsubstituted + 24 UDPglucose <-> 24 H+ + Isopentadecanoyllipoteichoic acid (n=24), linked, glucose substituted + 24 UDP | cytosol | - | B743_RS0102520 or B743_RS0111015 | -
Isohexadecanoyl-lipoteichoic acid synthesis n=24 linked glucose substituted | Isohexadecanoyllipoteichoic acid (n=24), linked, unsubstituted + 24 UDPglucose <-> 24 H+ + Isohexadecanoyllipoteichoic acid (n=24), linked, glucose substituted + 24 UDP | cytosol | - | B743_RS0102520 or B743_RS0111015 | -
Isoheptadecanoyl-lipoteichoic acid synthesis n=24 linked glucose substituted | Isoheptadecanoyllipoteichoic acid (n=24), linked, unsubstituted + 24 UDPglucose <-> 24 H+ + Isoheptadecanoyllipoteichoic acid (n=24), linked, glucose substituted + 24 UDP | cytosol | - | B743_RS0102520 or B743_RS0111015 | -
UDP-N-acetylenolpyruvoylglucosamine reductase | H+ + NADPH + UDP-N-acetyl-3-O-(1-carboxyvinyl)-D-glucosamine -> NADP+ + UDP-N-acetylmuramate | cytosol | 1.1.1.158 | B743_RS0103930 | -
UDP-N-acetylmuramoyl-L-alanine synthetase | L-alanine + ATP + UDP-N-acetylmuramate -> ADP + H+ + phosphate + UDP-N-acetylmuramoyl-L-alanine | cytosol | 6.3.2.8 | B743_RS0106880 | -
UDP-N-acetylmuramoyl-L-alanyl-D-glutamate synthetase | ATP + D-Glutamate + UDP-N-acetylmuramoyl-L-alanine -> ADP + H+ + phosphate + UDP-N-acetylmuramoyl-L-alanyl-D-glutamate | cytosol | 6.3.2.9 | B743_RS0114710 | -
UDP-N-acetylmuramoyl-L-alanyl-D-glutamyl-meso-2,6-diaminopimelate synthetase | meso-2,6-Diaminoheptanedioate + ATP + UDP-N-acetylmuramoyl-L-alanyl-D-glutamate -> ADP + H+ + phosphate + UDP-N-acetylmuramoyl-L-alanyl-D-gamma-glutamyl-meso-2,6-diaminopimelate | cytosol | 6.3.2.13 | B743_RS0113355 | -
UDP-N-acetylmuramoyl-L-alanyl-D-glutamyl-meso-2,6-diaminopimeloyl-D-alanyl-D-alanine synthetase | D-Alanyl-D-alanine + ATP + UDP-N-acetylmuramoyl-L-alanyl-D-gamma-glutamyl-meso-2,6-diaminopimelate -> ADP + H+ + phosphate + UDP-N-acetylmuramoyl-L-alanyl-D-glutamyl-meso-2,6-diaminopimeloyl-D-alanyl-D-alanine | cytosol | 6.3.2.15 | - | -
phospho-N-acetylmuramoyl-pentapeptide-transferase (meso-2,6-diaminopimelate) | Undecaprenyl phosphate + UDP-N-acetylmuramoyl-L-alanyl-D-glutamyl-meso-2,6-diaminopimeloyl-D-alanyl-D-alanine -> Undecaprenyl-diphospho-N-acetylmuramoyl-L-alanyl-D-glutamyl-meso-2,6-diaminopimeloyl-D-alanyl-D-alanine + UMP | cytosol | 2.7.8.13 | B743_RS0113345 | -
UDP-N-acetylglucosamine-N-acetylmuramyl-(pentapeptide)pyrophosphoryl-undecaprenol N-acetylglucosamine transferase | UDP-N-acetyl-alpha-D-glucosamine(2-) + Undecaprenyl-diphospho-N-acetylmuramoyl-L-alanyl-D-glutamyl-meso-2,6-diaminopimeloyl-D-alanyl-D-alanine -> H+ + Undecaprenyl-diphospho-N-acetylmuramoyl-(N-acetylglucosamine)-L-ala-D-glu-meso-2,6-diaminopimeloyl-D-ala-D-ala + UDP | cytosol | 2.4.1.227 | B743_RS0106875 | -
glutamine synthetase (uaagmda) | ATP + Ammonium + Undecaprenyl-diphospho-N-acetylmuramoyl-(N-acetylglucosamine)-L-ala-D-glu-meso-2,6-diaminopimeloyl-D-ala-D-ala -> ADP + H+ + phosphate + Undecaprenyl-diphospho-N-acetylmuramoyl-(N-acetylglucosamine)-L-alanyl-D-glutaminyl-meso-2,6-diaminopimeloyl-D-alanyl-D-alanine | cytosol | 6.3.1.2 | B743_RS0102985 | -
Peptidoglycan subunit synthesis | Peptidoglycan polymer (n-1 subunits) + H+ + Undecaprenyl-diphospho-N-acetylmuramoyl-(N-acetylglucosamine)-L-ala-D-glu-meso-2,6-diaminopimeloyl-D-ala-D-ala -> Peptidoglycan polymer (n subunits) + CO2 + Undecaprenyl diphosphate | cytosol | - | B743_RS0118730 or B743_RS0113330 | -
undecaprenyl-diphosphatase | H2O + Undecaprenyl diphosphate -> H+ + phosphate + Undecaprenyl phosphate | cytosol | 3.6.1.27 | B743_RS0110065 | -
phospho-N-acetylmuramoyl-pentapeptide-transferase (gamma-glutamate) | UDP-N-acetylmuramoyl-L-alanyl-gamma-D-glutamyl-L-lysyl-D-alanyl-D-alanine + Undecaprenyl phosphate -> Undecaprenyl-diphospho-N-acetylmuramoyl-L-alanyl-gamma-D-glutamyl-L-lysyl-D-alanyl-D-alanine + UMP | cytosol | 2.7.8.13 | B743_RS0113345 | -
UDP-N-acetylglucosamine-N-acetylmuramyl-(pentapeptide)pyrophosphoryl-undecaprenol N-acetylglucosamine transferase | Undecaprenyl-diphospho-N-acetylmuramoyl-L-alanyl-gamma-D-glutamyl-L-lysyl-D-alanyl-D-alanine + UDP-N-acetyl-alpha-D-glucosamine(2-) -> H+ + Undecaprenyl-diphospho-N-acetylmuramoyl-(N-acetylglucosamine)-L-alanyl-gamma-D-glutamyl-L-lysyl-D-alanyl-D-alanine + UDP | cytosol | 2.4.1.227 | B743_RS0106875 | -
glutamine synthetase (uaaGgla) | ATP + Ammonium + Undecaprenyl-diphospho-N-acetylmuramoyl-(N-acetylglucosamine)-L-alanyl-gamma-D-glutamyl-L-lysyl-D-alanyl-D-alanine -> ADP + H+ + phosphate + Undecaprenyl-diphospho-N-acetylmuramoyl-(N-acetylglucosamine)-L-alanyl-D-isoglutaminyl-L-lysyl-D-alanyl-D-alanine | cytosol | 6.3.1.2 | B743_RS0102985 | -
Undecaprenyl diphosphate synthase | Farnesyl diphosphate + 8 Isopentenyl diphosphate -> 8 Diphosphate + Undecaprenyl diphosphate | cytosol | 2.5.1.31 | B743_RS0112120 | -
URFGTT | 2-Octaprenyl-6-methoxy-1,4-benzoquinone + S-Adenosyl-L-methionine -> 2-Octaprenyl-3-methyl-6-methoxy-1,4-benzoquinone + S-Adenosyl-L-homocysteine + H+ | cytosol | 2.1.1.- | 1221247.3.2169_13.peg | -

Subsystem: Cell wall biosynthesis